One subsystem of 2702.343 (emmamglass/bacterialvaginosis_interactions), a genome-scale metabolic model of Gardnerella vaginalis: 3 reactions and 5 genes.
The model file names no subsystems; reactions are grouped by the subsystem or pathway that their identifiers have in BiGG, VMH, KEGG or MetaCyc, so a group may be only a fragment of its pathway.
Gene identifiers with a prefix, such as sanw:G7063_06460, appear to be sequence matches in KEGG and can belong to other species.

- meso-2,6-Diaminopimelate + ATP + UDP-N-acetylmuramoyl-L-alanyl-D-glutamate => UDP-N-acetylmuramoyl-L-alanyl-D-gamma-glutamyl-meso-2-6-diaminopimelate + ADP + Phosphate + H+ in the cytosol. Udp-N-Acetylmuramoyl-L-Alanyl-D-Glutamate:(L)-Meso-2,6-Diaminoheptanedioate Gamma-Ligase (Adp-Forming) (EC 6.3.2.13), encoded by sanw:G7063_06460 or blo:BL1356.
- Ala-Ala + UDP-N-acetylmuramoyl-L-alanyl-D-gamma-glutamyl-meso-2-6-diaminopimelate + ATP <=> UDP-N-acetylmuramoyl-L-alanyl-D-glutamyl-6-carboxy-L-lysyl-D-alanyl- D-alanine + ADP + Phosphate + H+ in the cytosol. UDP-N-acetylmuramoyl-L-alanyl-D-glutamyl-meso-2,6-diaminopimeloyl-D-alanyl-D-alanine synthetase (EC 6.3.2.10, 6.3.2.15), encoded by gvg:HMPREF0421_20470 or slac:SKTS_14590.
- N-Succinyl-L-2,6-diaminopimelate + H2O <=> LL-2,6-Diaminopimelate + Succinate in the cytosol. N-Succinyl-LL-2,6-diaminoheptanedioate amidohydrolase (EC 3.5.1.18), encoded by sgo:SGO_0459.

Subsystem: Lysine biosynthesis